Histidine metabolism in Acinetobacter baumannii Naval 13
Subsystem of AGORA2 Acinetobacter baumannii Naval 13, a genome-scale metabolic model of Acinetobacter baumannii Naval 13, version 2.01. It holds 17 reactions and 20 genes.

reaction | equation | compartment | EC | gene rule | PMID
ATPPRT: ATP phosphoribosyltransferase | ATP + 5-Phospho-alpha-D-ribose 1-diphosphate => Diphosphate + 1-(5-Phosphoribosyl)-ATP | cytosol | 2.4.2.17 | 903904.3.965_2.peg | -
PRATPP: phosphoribosyl-ATP pyrophosphatase | H2O + 1-(5-Phosphoribosyl)-ATP => H+ + Diphosphate + 1-(5-Phosphoribosyl)-AMP | cytosol | 3.6.1.31 | 903904.3.2362_5_4.peg | -
PRAMPC: phosphoribosyl-AMP cyclohydrolase | H2O + 1-(5-Phosphoribosyl)-AMP => 1-(5-Phosphoribosyl)-5-[(5-phosphoribosylamino)methylideneamino]imidazole-4-carboxamide | cytosol | 3.5.4.19 | 903904.3.2362_5_4.peg | -
PRMICI: 1-(5-phosphoribosyl)-5-[(5-phosphoribosylamino)methylideneamino)imidazole-4-carboxamide isomerase | 1-(5-Phosphoribosyl)-5-[(5-phosphoribosylamino)methylideneamino]imidazole-4-carboxamide <=> 5-[(5-phospho-1-deoxyribulos-1-ylamino)methylideneamino]-1-(5-phosphoribosyl)imidazole-4-carboxamide | cytosol | 5.3.1.16 | 903904.3.3429_6.peg | -
IG3PS: Imidazole-glycerol-3-phosphate synthase | L-glutamine + 5-[(5-phospho-1-deoxyribulos-1-ylamino)methylideneamino]-1-(5-phosphoribosyl)imidazole-4-carboxamide => 5-Amino-1-(5-Phospho-D-ribosyl)imidazole-4-carboxamide + D-erythro-1-(Imidazol-4-yl)glycerol 3-phosphate + L-glutamate + H+ | cytosol | 2.4.2.- | 903904.3.3426_7.peg | -
IGPDH: imidazoleglycerol-phosphate dehydratase | D-erythro-1-(Imidazol-4-yl)glycerol 3-phosphate => H2O + 3-(Imidazol-4-yl)-2-oxopropyl phosphate | cytosol | 4.2.1.19 | 903904.3.3425_8.peg | -
HSTPTr: Histidinol-phosphate aminotransferase (EC 2.6.1.9) | 2-Oxoglutarate + L-Histidinol phosphate <=> L-glutamate + 3-(Imidazol-4-yl)-2-oxopropyl phosphate | cytosol | 2.6.1.9 | 903904.3.679_9.peg | -
HISTP: histidinol-phosphatase | H2O + L-Histidinol phosphate => L-Histidinol + phosphate | cytosol | 3.1.3.15 | - | -
HISTD: histidinol dehydrogenase | H2O + L-Histidinol + 2 NAD+ => 3 H+ + L-histidine + 2 NADH | cytosol | 1.1.1.23 | 903904.3.678_15.peg | -
HISD: Histidase | L-histidine => Ammonium + Urocanate | cytosol | 4.3.1.3 | ACINNAV13_RS22570 | -
URCN: Urocanase | H2O + Urocanate => 4-Imidazolone-5-propanoate | cytosol | 4.2.1.49 | ACINNAV13_RS22575 | -
IZPN: Imidazolonepropionase | 4-Imidazolone-5-propanoate + H2O => N-Formimidoyl-L-glutamate + H+ | cytosol | 3.5.2.7 | ACINNAV13_RS22560 | -
FGLU: formimidoylglutamase | N-Formimidoyl-L-glutamate + H2O + H+ => Formamide + L-glutamate | cytosol | 3.5.3.8 | ACINNAV13_RS22555 | -
HISTDOX: L-histidinol:NAD+ oxidoreductase | L-Histidinol + NAD+ <=> H+ + L-Histidinal + NADH | cytosol | - | ACINNAV13_RS08160 | -
HISTLOX: L-histidinal:NAD+ oxidoreductase | H2O + L-Histidinal + NAD+ => 2 H+ + L-histidine + NADH | cytosol | - | ACINNAV13_RS08160 | -
IMACTD: Imidazole Acetaldeyde Dehydrogenase | H2O + imidazole-4-acetaldehyde + NAD+ => 2 H+ + imidazol-4-ylacetate + NADH | cytosol | 1.2.1.3 | ACINNAV13_RS11395 or ACINNAV13_RS13295 or ACINNAV13_RS17680 or ACINNAV13_RS23185 or ACINNAV13_RS14505 or ACINNAV13_RS06900 | -
INHINDH: iad[c] amidohydrolase | H2O + Indole-3-acetamide => indole-3-acetate + Ammonium | cytosol | 3.5.1.4 | ACINNAV13_RS23715 or ACINNAV13_RS15895 | -

Genes: 903904.3.965_2.peg, ACINNAV13_RS22555, ACINNAV13_RS22570, 903904.3.678_15.peg, ACINNAV13_RS08160, 903904.3.679_9.peg, 903904.3.3426_7.peg, 903904.3.3425_8.peg, ACINNAV13_RS11395, ACINNAV13_RS13295, ACINNAV13_RS17680, ACINNAV13_RS23185, ACINNAV13_RS14505, ACINNAV13_RS06900, ACINNAV13_RS23715, ACINNAV13_RS15895, ACINNAV13_RS22560, 903904.3.2362_5_4.peg, 903904.3.3429_6.peg, ACINNAV13_RS22575